AGORA2 Haemophilus influenzae RdAW: Galactose metabolism
Organism: Haemophilus influenzae RdAW
4 reactions and 4 genes.
Reactions are grouped by the subsystem they have in other AGORA2 strains.

1. Galactokinase, EC 2.7.1.6
   ATP + D-Galactose => ADP + D-galactopyranose 1-phosphate + H+  (cytoplasm)
   Genes: HICG_RS08140

2. Galactose-1-Phosphate Uridylyltransferase, EC 2.7.7.10, 2.7.7.64
   D-galactopyranose 1-phosphate + H+ + UTP <=> Diphosphate + UDP-D-galactose(2-)  (cytoplasm)
   Genes: HICG_RS08135

3. UDPglucose 4-Epimerase, EC 5.1.3.2
   UDPglucose <=> UDP-D-galactose(2-)  (cytoplasm)
   Genes: HICG_RS01895

4. UTP-Glucose-1-Phosphate Uridylyltransferase, EC 2.7.7.9
   D-Glucose 1-phosphate + H+ + UTP <=> Diphosphate + UDPglucose  (cytoplasm)
   Genes: HICG_RS08175

Genes: HICG_RS08140, HICG_RS08135, HICG_RS08175, HICG_RS01895